Glutamate metabolism in Enterococcus faecium E1071
Subsystem of AGORA2 Enterococcus faecium E1071, a genome-scale metabolic model of Enterococcus faecium E1071, version 2.01. It holds 8 reactions and 11 genes.

- D-Glutamate <-> 5-Oxo-D-proline + H2O in the cytosol. D-Glutamate hydro-lyase (cyclizing), encoded by WP_002295212.1 or EFME1071_RS12425.
- D-Glutamate <-> L-glutamate in the cytosol. glutamate racemase (EC 5.1.1.3), encoded by 535205.4.2115.peg. MetaNetX MNXR31606.
- 2-Oxoglutarate + L-alanine <-> L-glutamate + Pyruvate in the cytosol. L-Alanine Transaminase (EC 2.6.1.2), encoded by 535205.4.1917.peg. Rhea 19456; KEGG R00258; MetaNetX MNXR95698.
- ATP + L-glutamate + H+ <-> ADP + L-Glutamyl 1-phosphate in the cytosol. ATP:L-glutamate 1-phosphotransferase, encoded by E6A31_RS09165 [WP_002295135.1] or EFME1071_RS11145.
- ATP + L-glutamate + Ammonium -> ADP + L-glutamine + H+ + phosphate in the cytosol. Glutamine Synthetase (EC 6.3.1.2), encoded by 535205.4.370_18.peg. Rhea 16172; KEGG R00253; MetaNetX MNXR100024.
- L-glutamine + H2O -> L-glutamate + Ammonium in the cytosol. glutaminase (EC 1.4.1.13, 1.4.7.1, 3.5.1.2, 3.5.1.38, 4.3.3.6, 6.3.4.2, 6.3.5.2, 6.3.5.4, 6.3.5.5), encoded by 535205.4.2273.peg. Rhea 15892; KEGG R00256; MetaNetX MNXR100030.
- L-glutamate + H+ -> 4-Aminobutanoate + CO2 in the cytosol. Glutamate Decarboxylase (EC 4.1.1.15), encoded by EFME1071_RS08430 or WP_002287852.1. Rhea 17788; KEGG R00261; MetaNetX MNXR95942.
- L-glutamate + H2O + NADP+ <-> 2-Oxoglutarate + H+ + NADPH + Ammonium in the cytosol. glutamate dehydrogenase (NADP) (EC 1.4.1.4), encoded by 535205.4.243_8.peg. MetaNetX MNXR82980.

Genes: 535205.4.1917.peg, E6A31_RS09165, EFME1071_RS11145, 535205.4.370_18.peg, EFME1071_RS08430, WP_002287852.1, 535205.4.243_8.peg, WP_002295212.1, EFME1071_RS12425, 535205.4.2273.peg, 535205.4.2115.peg